One subsystem of Micrococcus_SEED_model (itsamit/GCM), a genome-scale metabolic model of Micrococcus luteus: 18 reactions and 1 gene.
The model file names no subsystems; reactions are grouped by the subsystem or pathway that their identifiers have in BiGG, VMH, KEGG or MetaCyc, so a group may be only a fragment of its pathway.

- UDP-N-acetylglucosamine + HMA + H+ -> ACP + UDP-3-O-(beta-hydroxymyristoyl)-N-acetylglucosamine in the cytosol_0. 3 Hydroxytetradecanoly acyl carrier protein UDP N acetyl glucosamine 3 O 3 hydroxytetradecanoyltransferase (EC 2.3.1.129), encoded by unknown gene.
- UDP-3-O-(beta-hydroxymyristoyl)-N-acetylglucosamine + H2O -> Acetate + UDP-3-O-(beta-hydroxymyristoyl)-D-glucosamine in the cytosol_0. UDP 3 O 3R 3 hydroxymyristoyl N acetylglucosamine amidohydrolase (EC 3.5.1.108), encoded by unknown gene.
- HMA + UDP-3-O-(beta-hydroxymyristoyl)-D-glucosamine -> ACP + UDP-2,3-bis(3-hydroxytetradecanoyl)glucosamine in the cytosol_0. 3R 3 hydroxymyristoyl acyl carrier protein UDP 3 O 3R 3 hydroxymyristoyl alpha D glucosamine N acetyltransferase (EC 2.3.1.191), encoded by unknown gene.
- UDP-2,3-bis(3-hydroxytetradecanoyl)glucosamine + Lipid -> UDP + Lipid A disaccharide in the cytosol_0. UDP 2 3 bis3 hydroxytetradecanoylglucosamine 2 3 bis 3 hydroxytetradecanoyl alpha D glucosaminyl 1 phosphate 2 3 bis3 hydroxytetradecanoyl glucosaminyltransferase (EC 2.4.1.182), encoded by unknown gene.
- ATP + Lipid A disaccharide -> Lipid + H+ + ADP in the cytosol_0. ATP 2 3 2 3 tetrakis3 hydroxytetradecanoyl D glucosaminyl beta D 1 6 glucosaminyl alpha phosphate 4 O phosphotransferase (EC 2.7.1.130), encoded by unknown gene.
- Lipid + CMP-KDO -> CMP + KDO-lipid + H+ in the cytosol_0. CMP 3 deoxy D manno oct 2 ulosonate lipid IVA 3 deoxy D manno oct 2 ulosonate transferase (EC 2.4.99.12), encoded by unknown gene.
- KDO-lipid + CMP-KDO -> kdo2-lipid + H+ + CMP in the cytosol_0. CMP 3 deoxy D manno oct 2 ulosonate KDO lipid IVA 3 deoxy D manno oct 2 ulosonate transferase (EC 2.4.99.13), encoded by unknown gene.
- Dodecanoyl-ACP + kdo2-lipid -> Lauroyl-KDO2-lipid + ACP in the cytosol_0. Endotoxin Synthesis (lauroyl transferase) (EC 2.3.1.-, 2.3.1.241), encoded by unknown gene.
- Lauroyl-KDO2-lipid + Myristoyl-ACP -> kdo2-lipid + ACP in the cytosol_0. Endotoxin Synthesis (myristoyl transferase) (EC 2.3.1.-), encoded by unknown gene.
- H2O + UDP-2,3-bis(3-hydroxytetradecanoyl)glucosamine -> Lipid + 2 H+ + UMP in the cytosol_0. UDP 2 3 bis3R 3 hydroxymyristoyl alpha D glucosamine 2 3 bis3R 3 hydroxymyristoyl beta D glucosaminyl 1 phosphate phosphohydrolase (EC 3.6.1.54), encoded by unknown gene.
- Sedoheptulose7-phosphate -> D-Glycero-D-manno-heptose7-phosphate in the cytosol_0. D glycero beta D manno heptose 7 phosphate aldose ketose isomerase (EC 5.3.1.28), encoded by unknown gene.
- ATP + D-Glycero-D-manno-heptose7-phosphate -> ADP + H+ + D-Glycero-D-manno-heptose1-7-bisphosphate in the cytosol_0. ATP D glycero beta D manno heptose 7 phosphate 1 phosphotransferase (EC 2.7.1.167), encoded by unknown gene.
- D-Glycero-D-manno-heptose1-7-bisphosphate + H2O -> D-Glycero-D-manno-heptose1-phosphate + Phosphate in the cytosol_0. D glycero beta D manno heptose 1 7 bisphosphate 7 phosphohydrolase (EC 3.1.3.82), encoded by unknown gene.
- ATP + D-Glycero-D-manno-heptose1-phosphate -> PPi + ADP-D-glycero-D-manno-heptose in the cytosol_0. ATP D glycero beta D manno heptose 1 phosphate adenylyltransferase (EC 2.7.7.70), encoded by unknown gene.
- ADP-D-glycero-D-manno-heptose -> ADP-L-glycero-D-manno-heptose in the cytosol_0. ADP-D-glycero-D-manno-heptose 6-epimerase (EC 5.1.3.20), encoded by unknown gene.
- Phosphoenolpyruvate + H2O + D-Arabinose5-phosphate -> Phosphate + 3-Deoxy-D-manno-octulosonate8-phosphate in the cytosol_0. phosphoenolpyruvate D arabinose 5 phosphate C 1 carboxyvinyltransferase phosphate hydrolysing 2 carboxy 2 oxoethyl forming (EC 2.5.1.55, 4.1.2.16), encoded by unknown gene.
- H2O + 3-Deoxy-D-manno-octulosonate8-phosphate -> Phosphate + KDO in the cytosol_0. 3-Deoxy-D-manno-octulosonate-8-phosphate 8-phosphohydrolase (EC 3.1.3.45), encoded by unknown gene.
- CTP + KDO -> PPi + H+ + CMP-KDO in the cytosol_0. CTP:3-deoxy-D-manno-octulosonate cytidylyltransferase (EC 2.7.7.38), encoded by fig|6666666.1000594.peg.195.

Subsystem: Lipopolysaccharide biosynthesis